One subsystem of Path2Models BMID000000141239, a genome-scale metabolic model of Clostridium beijerinckii (strain ATCC 51743 / NCIMB 8052): 15 reactions and 24 genes.
The model assigns no subsystems; reactions are grouped by the KEGG pathway of their KEGG reaction, so a group may be only a fragment of its pathway. Arrows are two-way because the pipeline did not curate directions.

reaction | equation | compartment | EC | gene rule | PMID
UDP-N-acetylmuramoyl-L-alanyl-D-glutamyl-meso-2,6-diaminoheptanedioate:D-alanyl-D-alanine ligase(ADP-forming) | H(+) + UDP-N-acetylmuramoyl-L-alanyl-D-glutamyl-6-carboxy-L-lysyl-D-alanyl-D-alanine + ADP + phosphate ⇌ UDP-N-acetylmuramoyl-L-alanyl-D-gamma-glutamyl-meso-2,6-diaminoheptanedioate(4-) + ATP + D-alanyl-D-alanine | intracellular | 6.3.2.10, 6.3.2.15 | Cbei_1581 or MetaCyc_GHL5_1657_MONOMER | -
D-alanine:D-alanine ligase (ADP-forming) | H(+) + D-alanyl-D-alanine + ADP + phosphate ⇌ 2 D-alanine zwitterion + ATP | intracellular | 6.3.2.4 | Cbei_0581 or MetaCyc_GHL5_646_MONOMER | -
UDP-N-acetylmuramoyl-L-alanyl-D-glutamyl-L-lysine:alanyl-D-alanine ligase (ADP-forming) | H(+) + ADP + UDP-N-acetyl-alpha-D-muramoyl-L-alanyl-gamma-D-glutamyl-L-lysyl-D-alanyl-D-alanine + phosphate ⇌ ATP + D-alanyl-D-alanine + UDP-N-acetylmuramoyl-L-alanyl-D-gamma-glutamyl-L-lysine(3-) | intracellular | 6.3.2.10 | Cbei_1581 | -
UDP-N-acetylmuramoyl-L-alanyl-D-glutamate:L-lysine gamma-ligase (ADP-forming) | H(+) + ADP + UDP-N-acetylmuramoyl-L-alanyl-D-gamma-glutamyl-L-lysine(3-) + phosphate ⇌ ATP + L-lysinium(1+) + UDP-N-acetylmuramoyl-L-alanyl-D-glutamate(4-) | intracellular | 6.3.2.7 | MetaCyc_GHL5_1380_MONOMER | -
UDP-N-acetylmuramoyl-L-alanyl-D-glutamate:(L)-meso-2,6-diaminoheptanedioate gamma-ligase (ADP-forming) | H(+) + UDP-N-acetylmuramoyl-L-alanyl-D-gamma-glutamyl-meso-2,6-diaminoheptanedioate(4-) + ADP + phosphate ⇌ ATP + meso-2,6-diaminopimelic acid dizwitterion + UDP-N-acetylmuramoyl-L-alanyl-D-glutamate(4-) | intracellular | 6.3.2.13 | Cbei_1308 or Cbei_1580 or MetaCyc_GHL5_1380_MONOMER or MetaCyc_GHL5_1656_MONOMER | -
UDP-N-acetylmuramoyl-L-alanine:D-glutamate ligase(ADP-forming) | H(+) + ADP + phosphate + UDP-N-acetylmuramoyl-L-alanyl-D-glutamate(4-) ⇌ UDP-N-acetylmuramoyl-L-alaninate(3-) + ATP + D-glutamate | intracellular | 6.3.2.9 | Cbei_0107 or MetaCyc_GHL5_130_MONOMER | -
UDP-N-acetylmuramate:L-alanine ligase (ADP-forming) | H(+) + UDP-N-acetylmuramoyl-L-alaninate(3-) + ADP + phosphate ⇌ ATP + L-alanine zwitterion + UDP-N-acetyl-alpha-D-muramate | intracellular | 6.3.2.8 | Cbei_0078 or MetaCyc_GHL5_88_MONOMER | -
UDP-N-acetylmuramate:NADP+ oxidoreductase | H(+) + NADH(2-) + UDP-N-acetyl-3-O-(1-carboxylatovinyl)-alpha-D-glucosamine ⇌ UDP-N-acetyl-alpha-D-muramate + NAD(+) | intracellular | 1.1.1.158 | Cbei_4858 | -
UDP-N-acetylmuramate:NADP+ oxidoreductase | H(+) + UDP-N-acetyl-3-O-(1-carboxylatovinyl)-alpha-D-glucosamine + NADPH ⇌ NADP(+) + UDP-N-acetyl-alpha-D-muramate | intracellular | 1.1.1.158 | Cbei_4858 or MetaCyc_GHL5_4960_MONOMER | -
undecaprenyl-diphosphate phosphohydrolase | H2O + Undecaprenyl diphosphate ⇌ H(+) + ditrans,octacis-undecaprenyl phosphate + phosphate | intracellular | 3.6.1.27 | Cbei_0997 or MetaCyc_GHL5_1069_MONOMER | -
UDPMurAc(oyl-L-Ala-D-gamma-Glu-L-Lys-D-Ala-D-Ala):undecaprenyl-phosphate phospho-N-acetylmuramoyl-pentapeptide-transferase | undecaprenyldiphosphonato-N-acetylmuramoyl-L-alanyl-D-gamma-glutamyl-L-lysyl-D-alanyl-D-alanine + UMP(2-) ⇌ UDP-N-acetyl-alpha-D-muramoyl-L-alanyl-gamma-D-glutamyl-L-lysyl-D-alanyl-D-alanine + ditrans,octacis-undecaprenyl phosphate | intracellular | 2.7.8.13 | Cbei_1582 | -
UDP-N-acetylmuramoyl-L-alanyl-gamma-D-glutamyl-meso-2,6-diaminopimeloyl-D-alanyl-D-alanine:undecaprenyl-phosphate phospho-N-acetylmuramoyl-pentapeptide-transferase | UDP-N-acetylmuramoyl-L-alanyl-D-glutamyl-6-carboxy-L-lysyl-D-alanyl-D-alanine + ditrans,octacis-undecaprenyl phosphate ⇌ N-acetylmuramoyl-L-alanyl-D-glutamyl-meso-2,6-diaminopimelyl-D-alanyl-D-alanine-diphosphoundecaprenol + UMP(2-) | intracellular | 2.7.8.13 | Cbei_1582 or MetaCyc_GHL5_1658_MONOMER | -
UDP-N-acetyl-D-glucosamine:undecaprenyl-diphospho-N-acetylmuramoyl-L-alanyl-gamma-D-glutamyl-meso-2,6-diaminopimeloyl-D-alanyl-D-alanine 4-beta-N-acetylglucosaminlytransferase | H(+) + N-acetylmuramoyl-L-alanyl-D-glutamyl-meso-2,6-diaminopimelyl-D-alanyl-D-alanine-diphosphoundecaprenyl-N-acetylglucosamine + UDP ⇌ N-acetylmuramoyl-L-alanyl-D-glutamyl-meso-2,6-diaminopimelyl-D-alanyl-D-alanine-diphosphoundecaprenol + UDP-N-acetyl-alpha-D-glucosamine(2-) | intracellular | 2.4.1.227 | Cbei_4320 or MetaCyc_GHL5_4422_MONOMER | -
Phosphoenolpyruvate:UDP-N-acetyl-D-glucosamine 1-carboxyvinyl-transferase | UDP-N-acetyl-alpha-D-glucosamine(2-) + phosphoenolpyruvate ⇌ UDP-N-acetyl-3-O-(1-carboxylatovinyl)-alpha-D-glucosamine + phosphate | intracellular | 2.5.1.7 | Cbei_0421 or Cbei_5062 or MetaCyc_GHL5_477_MONOMER or MetaCyc_GHL5_5190_MONOMER | -
UDP-N-acetyl-D-glucosamine:N-acetyl-alpha-D-muramyl(oyl-L-Ala-gamma-D-Glu-L-Lys-D-Ala-D-Ala)-diphosphoundecaprenol 4-beta-N-acetylglucosaminlytransferase | H(+) + undecaprenyldiphosphonato-N-acetyl-(N-acetylglucosaminyl)muramoyl-L-alanyl-gamma-D-glutamyl-L-lysyl-D-alanyl-D-alanine + UDP ⇌ undecaprenyldiphosphonato-N-acetylmuramoyl-L-alanyl-D-gamma-glutamyl-L-lysyl-D-alanyl-D-alanine + UDP-N-acetyl-alpha-D-glucosamine(2-) | intracellular | 2.4.1.227 | Cbei_4320 or MetaCyc_GHL5_4422_MONOMER | -

Genes: Cbei_1581, MetaCyc_GHL5_1657_MONOMER, Cbei_1308, Cbei_1580, MetaCyc_GHL5_1380_MONOMER, MetaCyc_GHL5_1656_MONOMER, Cbei_0078, MetaCyc_GHL5_88_MONOMER, Cbei_0107, MetaCyc_GHL5_130_MONOMER, Cbei_0581, MetaCyc_GHL5_646_MONOMER, Cbei_0421, Cbei_5062, MetaCyc_GHL5_477_MONOMER, MetaCyc_GHL5_5190_MONOMER, Cbei_4858, MetaCyc_GHL5_4960_MONOMER, Cbei_0997, MetaCyc_GHL5_1069_MONOMER, Cbei_4320, MetaCyc_GHL5_4422_MONOMER, Cbei_1582, MetaCyc_GHL5_1658_MONOMER

Subsystem: Peptidoglycan biosynthesis